Microbial metabolism in diverse environments - Pediococcus inopinatus
KEGG pathway pio01120
Organism: Pediococcus inopinatus (Prokaryotes > Bacteria > Bacilli > Pediococcus)
The steps and any description are KEGG's general ones. This genome's genes are matched to them by orthology.
Only part of this genome's gene assignments is listed here.
Class: Pathway map

Reactions:
- Pyruvate <=> Oxaloacetate. ATP + Pyruvate + HCO3- <=> ADP + Orthophosphate + Oxaloacetate (R00344, EC 6.4.1.1). Catalysed by pyruvate carboxylase: PI20285_05220.
- 3-Phospho-D-glycerate <=> 3-Phospho-D-glyceroyl phosphate. ATP + 3-Phospho-D-glycerate <=> ADP + 3-Phospho-D-glyceroyl phosphate (R01512, EC 2.7.2.3). Catalysed by phosphoglycerate kinase: PI20285_06895.
- D-Glyceraldehyde 3-phosphate <=> Glycerone phosphate (R01015, EC 5.3.1.1). Catalysed by triosephosphate isomerase (TIM): PI20285_06890.
- D-Ribose 5-phosphate <=> D-Ribulose 5-phosphate (R01056, EC 5.3.1.6). Catalysed by ribose 5-phosphate isomerase A: PI20285_07305.
- D-Xylulose 5-phosphate <=> D-Ribulose 5-phosphate. D-Ribulose 5-phosphate <=> D-Xylulose 5-phosphate (R01529, EC 5.1.3.1). Catalysed by ribulose-phosphate 3-epimerase: PI20285_00105, PI20285_03770.
- 5-Oxopentanoate <=> Glutarate. 5-Oxopentanoate + NAD+ + H2O <=> Glutarate + NADH + H+ (R02401, EC 1.2.1.20). Catalysed by succinate-semialdehyde dehydrogenase / glutarate-semialdehyde dehydrogenase: PI20285_08710.
- Glycine <=> L-Serine. 5,10-Methylenetetrahydrofolate + Glycine + H2O <=> Tetrahydrofolate + L-Serine (R00945, EC 2.1.2.1). Catalysed by glycine hydroxymethyltransferase: glyA (PI20285_06520).
- D-Glycerate <=> 2-Phospho-D-glycerate. D-Glycerate + ATP <=> 2-Phospho-D-glycerate + ADP (R08572, EC 2.7.1.165). Catalysed by glycerate 2-kinase: PI20285_04655.
- 2-Phospho-D-glycerate <=> Phosphoenolpyruvate. 2-Phospho-D-glycerate <=> Phosphoenolpyruvate + H2O (R00658, EC 4.2.1.11). Catalysed by enolase 1/2/3: PI20285_06885.
- beta-D-Glucose 6-phosphate <=> D-Glucono-1,5-lactone 6-phosphate. beta-D-Glucose 6-phosphate + NADP+ <=> D-Glucono-1,5-lactone 6-phosphate + NADPH + H+ (R02736, EC 1.1.1.363, 1.1.1.49). Catalysed by glucose-6-phosphate 1-dehydrogenase: PI20285_06195.
- beta-D-Glucose 6-phosphate <=> D-Glucono-1,5-lactone 6-phosphate. beta-D-Glucose 6-phosphate + NAD+ <=> D-Glucono-1,5-lactone 6-phosphate + NADH + H+ (R10907, EC 1.1.1.363). Catalysed by glucose-6-phosphate 1-dehydrogenase: PI20285_06195.
- D-Fructose 6-phosphate <=> alpha-D-Glucose 6-phosphate. alpha-D-Glucose 6-phosphate <=> D-Fructose 6-phosphate (R13199, EC 5.3.1.9). Catalysed by glucose-6-phosphate isomerase: pgi (PI20285_06625).
- alpha-D-Glucose 6-phosphate <=> beta-D-Glucose 6-phosphate (R02739, EC 5.3.1.9). Catalysed by glucose-6-phosphate isomerase: pgi.
- Acetyl phosphate <=> Acetyl-CoA. Acetyl-CoA + Orthophosphate <=> CoA + Acetyl phosphate (R00230, EC 2.3.1.8). Catalysed by phosphate acetyltransferase: PI20285_01045.
- D-Galactonate <=> 2-Dehydro-3-deoxy-D-galactonate. D-Galactonate <=> 2-Dehydro-3-deoxy-D-galactonate + H2O (R03033, EC 4.2.1.6). Catalysed by galactonate dehydratase: PI20285_10870.
- 4-Phospho-L-aspartate <=> L-Aspartate 4-semialdehyde. L-Aspartate 4-semialdehyde + Orthophosphate + NADP+ <=> 4-Phospho-L-aspartate + NADPH + H+ (R02291, EC 1.2.1.11). Catalysed by aspartate-semialdehyde dehydrogenase: PI20285_00985.
- Glycolate <=> Glyoxylate. Glycolate + Oxygen <=> Glyoxylate + Hydrogen peroxide (R00475, EC 1.1.3.15). Catalysed by glycolate dehydrogenase FAD-linked subunit: PI20285_02125.
- Glycolate <=> Glyoxylate. Glycolate + Acceptor <=> Glyoxylate + Reduced acceptor (R00476, EC 1.1.99.14). Catalysed by glycolate dehydrogenase FAD-linked subunit: PI20285_02125.
- Succinate semialdehyde <=> Succinate. Succinate semialdehyde + NAD+ + H2O <=> Succinate + NADH + H+ (R00713, EC 1.2.1.16). Catalysed by succinate-semialdehyde dehydrogenase / glutarate-semialdehyde dehydrogenase: PI20285_08710.
- Succinate semialdehyde <=> Succinate. Succinate semialdehyde + NADP+ + H2O <=> Succinate + NADPH + H+ (R00714, EC 1.2.1.16, 1.2.1.79). Catalysed by succinate-semialdehyde dehydrogenase / glutarate-semialdehyde dehydrogenase: PI20285_08710.
- L-Serine <=> 5,10-Methylenetetrahydromethanopterin. L-Serine + 5,6,7,8-Tetrahydromethanopterin <=> 5,10-Methylenetetrahydromethanopterin + Glycine + H2O (R09099, EC 2.1.2.1). Catalysed by glycine hydroxymethyltransferase: glyA.
- 2-Phospho-D-glycerate <=> 3-Phospho-D-glycerate (R01518, EC 5.4.2.11). Catalysed by 2,3-bisphosphoglycerate-dependent phosphoglycerate mutase: gpmA (PI20285_08910).
- alpha-D-Glucose 6-phosphate <=> beta-D-Fructose 6-phosphate (R02740, EC 5.3.1.9). Catalysed by glucose-6-phosphate isomerase: pgi.
- D-Glucose 1-phosphate <=> UDP-glucose. UTP + D-Glucose 1-phosphate <=> Diphosphate + UDP-glucose (R00289, EC 2.7.7.9). Catalysed by UTP--glucose-1-phosphate uridylyltransferase: PI20285_06965.
- alpha-D-Glucose <=> beta-D-Glucose (R01602, EC 5.1.3.3). Catalysed by aldose 1-epimerase: PI20285_07960.
- N-Succinyl-LL-2,6-diaminoheptanedioate <=> LL-2,6-Diaminoheptanedioate. N-Succinyl-LL-2,6-diaminoheptanedioate + H2O <=> Succinate + LL-2,6-Diaminoheptanedioate (R02734, EC 3.5.1.18). Catalysed by succinyl-diaminopimelate desuccinylase: PI20285_09155.
- D-Fructose <=> D-Fructose 1-phosphate. Protein N(pi)-phospho-L-histidine + D-Fructose <=> Protein histidine + D-Fructose 1-phosphate (R03232, EC 2.7.1.202). Catalysed by fructose PTS system EIIBC or EIIC component: PI20285_05295.
- Chloroacetic acid <=> Glycolate. Chloroacetic acid + H2O <=> Glycolate + Hydrochloric acid (R05287, EC 3.8.1.2). Catalysed by 2-haloacid dehalogenase: PI20285_10915.
- Gallate <=> 1,2,3-Trihydroxybenzene. Gallate <=> 1,2,3-Trihydroxybenzene + CO2 (R03247, EC 4.1.1.59). Catalysed by gallate decarboxylase subunit B: PI20285_08575.

Modules complete in this genome:
- Phosphate acetyltransferase-acetate kinase pathway, acetyl-CoA => acetate (M00579)
